Inorganic Ion Transport and Metabolism in an organism or community that the file does not name
Subsystem of SRR9222152.asm1 (Gibbons-Lab/2021_microbiome_course_data), a genome-scale metabolic model of an organism or community that the file does not name. It holds 63 reactions and 51 genes.
The model file names no subsystems; reactions are grouped by the subsystem or pathway that their identifiers have in BiGG, VMH, KEGG or MetaCyc, so a group may be only a fragment of its pathway.

1. Calcium / sodium antiporter (1:1) (CAt6pp)
   Calcium [cytosol] + Sodium [periplasm] ⇌ Calcium [periplasm] + Sodium [cytosol]
   Genes: k141_401_95
   Rhea 29255, 29256; MetaNetX MNXR96460

2. 23dhbsz3  Fe III import (DHBSZ3FEtonex)
   2-3-dihydroxybenzoylserine trimer-Fe-III [extracellular space] + H+ [periplasm] → 2-3-dihydroxybenzoylserine trimer-Fe-III [periplasm] + H+ [cytosol]
   Genes: k141_1034_18 or k141_1199_70
   MetaNetX MNXR97373

3. 23dhbsz3 Fe III transport via ABC system periplasm (DHBSZ3FEabcpp)
   ATP [cytosol] + 2-3-dihydroxybenzoylserine trimer-Fe-III [periplasm] + H2O [cytosol] → ADP [cytosol] + 2-3-dihydroxybenzoylserine trimer-Fe-III [cytosol] + H+ [cytosol] + Phosphate [cytosol]
   Genes: k141_1767_17 and k141_1767_18
   MetaNetX MNXR97371

4. Fe3dhbzs3 Fe III reduction and offloading (FEDHBZS3R1)
   Flavin adenine dinucleotide reduced + 2 2-3-dihydroxybenzoylserine trimer-Fe-III → 2 2-3-dihydroxybenzoylserine trimer + Flavin adenine dinucleotide oxidized + 2 Fe2+ + 4 H+  (cytosol)
   MetaNetX MNXR99539

5. 23DHBS polymer hydrolase (DHBZS3H)
   2-3-dihydroxybenzoylserine trimer + H2O → 2-3-dihydroxybenzoylserine dimer + 2,3-dihydroxybenzoylserine + H+  (cytosol)
   MetaNetX MNXR97376

6. 23DHBS polymer hydrolase (DHBZS2H)
   2-3-dihydroxybenzoylserine dimer + H2O → 2 2,3-dihydroxybenzoylserine + H+  (cytosol)
   MetaNetX MNXR97375

7. Iron (Fe+2) transport out via proton antiport (periplasm) (FE2t3pp)
   Fe2+ [cytosol] + H+ [periplasm] → Fe2+ [periplasm] + H+ [cytosol]
   Genes: k141_2112_11
   Rhea 29439, 29440; MetaNetX MNXR99506

8. Iron (II) transport via ABC system (periplasm) (FE2abcpp)
   ATP [cytosol] + Fe2+ [periplasm] + H2O [cytosol] → ADP [cytosol] + Fe2+ [cytosol] + H+ [cytosol] + Phosphate [cytosol]
   Genes: k141_1566_41 or k141_1624_51
   MetaNetX MNXR99504

9. Ferroxidase (FEROc), EC 1.16.3.1
   4 Fe2+ + 4 H+ + O2 → 4 Iron (Fe3+) + 2 H2O  (cytosol)
   Genes: k141_448_1 or k141_584_23
   Rhea 11148, 11149; KEGG R00078; MetaNetX MNXR99561

10. Iron (II) transport in via proton symport (periplasm) (FE2t2pp)
   Fe2+ [periplasm] + H+ [periplasm] → Fe2+ [cytosol] + H+ [cytosol]
   Genes: k141_1327_36
   Rhea 29579, 29580; MetaNetX MNXR99501

11. Iron (+2) transport in via permease (no H+) (FE2tpp)
   Fe2+ [periplasm] → Fe2+ [cytosol]
   Genes: k141_2112_152
   Rhea 28486, 28487; MetaNetX MNXR99505

12. Ferroxidase (FEROpp), EC 1.16.3.1
   4 Fe2+ + 4 H+ + O2 → 4 Iron (Fe3+) + 2 H2O  (periplasm)
   Rhea 11148, 11149; KEGG R00078; MetaNetX MNXR99561

13. Iron (III) transport via ABC system (periplasm to cytoplasm) (FE3abcpp), EC 3.6.3.30
   ATP [cytosol] + Iron (Fe3+) [periplasm] + H2O [cytosol] → ADP [cytosol] + Iron (Fe3+) [cytosol] + H+ [cytosol] + Phosphate [cytosol]
   Genes: k141_1975_14 or (k141_1195_48 and k141_1975_14)
   Rhea 12332, 12333; MetaNetX MNXR99525

14. Iron transport from ferric-dicitrate via ABC system (periplasm) (FE3DCITabcpp)
   ATP [cytosol] + Fe(III)dicitrate [periplasm] + H2O [cytosol] → ADP [cytosol] + 2 Citrate [cytosol] + Iron (Fe3+) [cytosol] + H+ [cytosol] + Phosphate [cytosol]
   Genes: k141_1767_17 or (k141_1767_17 and k141_1767_18) or (k141_1767_18 and k141_917_42)
   MetaNetX MNXR99508

15. Fe-enterobactin transport via ABC system (periplasm) (FEENTERabcpp), EC 3.6.3.34
   ATP [cytosol] + Fe-enterobactin [periplasm] + H2O [cytosol] → ADP [cytosol] + Fe-enterobactin [cytosol] + H+ [cytosol] + Phosphate [cytosol]
   Genes: (k141_1767_17 and k141_1767_18) or (k141_1767_18 and k141_917_41 and k141_917_42)
   MetaNetX MNXR99546

16. Fe-enterobactin reduction via nadph (FEENTERR4)
   2 Fe-enterobactin + Nicotinamide adenine dinucleotide phosphate - reduced → 2 Enterochelin + 2 Fe2+ + H+ + Nicotinamide adenine dinucleotide phosphate  (cytosol)

17. Enterochelin transport (secretion periplasm) (FEENTERtex)
   Enterochelin [periplasm] + H+ [periplasm] → Enterochelin [extracellular space] + H+ [cytosol]
   MetaNetX MNXR99548

18. Mercury (Hg+2) ABC transporter (periplasm) (HG2abcpp)
   ATP [cytosol] + H2O [cytosol] + Mercury charged 2 [cytosol] → ADP [cytosol] + H+ [cytosol] + Mercury charged 2 [periplasm] + Phosphate [cytosol]
   Genes: k141_1597_77
   MetaNetX MNXR100623

19. Mercury (Hg+2) transport out via proton antiport (periplasm) (HG2t3pp)
   H+ [periplasm] + Mercury charged 2 [cytosol] → H+ [cytosol] + Mercury charged 2 [periplasm]
   Genes: k141_2112_11
   MetaNetX MNXR100624

20. Magnesium (+2) transport in via diffusion (MG2tpp)
   Magnesium [periplasm] → Magnesium [cytosol]
   Genes: k141_1799_6
   Rhea 29827, 29828; MetaNetX MNXR101507

21. Magnesium (Mg+2) ABC transporter (ubtake, periplasm) (MG2uabcpp), EC 3.6.3.2
   ATP [cytosol] + H2O [cytosol] + Magnesium [periplasm] → ADP [cytosol] + H+ [cytosol] + Magnesium [cytosol] + Phosphate [cytosol]
   Genes: k141_1319_218 or (k141_1799_6 and k141_584_43)
   Rhea 10260, 10261; MetaNetX MNXR101505

22. Sodium proton antiporter (H:NA is 2) (periplasm) (NAt3_2pp)
   2 H+ [periplasm] + Sodium [cytosol] → 2 H+ [cytosol] + Sodium [periplasm]
   Genes: k141_178_47
   Rhea 29251, 29252; MetaNetX MNXR101915

23. Sodium transport out via proton antiport (cytoplasm to periplasm) (NAt3pp)
   H+ [periplasm] + Sodium [cytosol] → H+ [cytosol] + Sodium [periplasm]
   Genes: k141_1227_106 or k141_1227_69 or k141_1954_74
   Rhea 29419, 29420; MetaNetX MNXR101803

24. Ammonia reversible transport (periplasm) (NH4tpp)
   Ammonium [periplasm] ⇌ Ammonium [cytosol]
   Genes: none (spontaneous)
   Rhea 28747, 28748; MetaNetX MNXR101950

25. O2 transport via diffusion (periplasm) (O2tpp)
   O2 [periplasm] ⇌ O2 [cytosol]
   Genes: none (spontaneous)
   MetaNetX MNXR102090

26. Phosphate export via facillated diffusion (periplasm) (PItpp)
   Phosphate [cytosol] → Phosphate [periplasm]
   Genes: k141_1624_45

27. Phosphate transport via ABC system (uptake, periplasm) (PIuabcpp), EC 3.6.3.27
   ATP [cytosol] + H2O [cytosol] + Phosphate [periplasm] → ADP [cytosol] + H+ [cytosol] + 2 Phosphate [cytosol]
   Genes: k141_1195_26 and k141_1195_27 and k141_1195_28
   Rhea 24440, 24441; MetaNetX MNXR102870

28. Salmochelin S4 Fe III transport via ABC system periplasm (SALCHS4FEabcpp)
   ATP [cytosol] + H2O [cytosol] + Salmochelin-S4-Fe-III [periplasm] → ADP [cytosol] + H+ [cytosol] + Phosphate [cytosol] + Salmochelin-S4-Fe-III [cytosol]
   Genes: (k141_1767_17 and k141_1767_18) or (k141_1767_18 and k141_917_41 and k141_917_42)
   MetaNetX MNXR104256

29. Salmochelin S4 Fe III reduction Fe III unloading (SALCHS4FER1)
   Flavin adenine dinucleotide reduced + 2 Salmochelin-S4-Fe-III → Flavin adenine dinucleotide oxidized + 2 Fe2+ + 4 H+ + 2 Salmochelin-S4  (cytosol)
   MetaNetX MNXR104253

30. Salmochelin S4 transport secretion periplasm (SALCHS4tex)
   H+ [periplasm] + Salmochelin-S4 [periplasm] → H+ [cytosol] + Salmochelin-S4 [extracellular space]
   MetaNetX MNXR104261

31. Selenite transport via diffusion, cytosol (SELTt)
   Selenite [extracellular space] ⇌ Selenite [cytosol]
   Rhea 34891, 34892; MetaNetX MNXR104325

32. Selenatenate transport via ABC system (periplasm) (SELabcpp)
   ATP [cytosol] + H2O [cytosol] + Selenate [periplasm] → ADP [cytosol] + H+ [cytosol] + Phosphate [cytosol] + Selenate [cytosol]
   Genes: k141_1195_48 or k141_219_26 or (k141_103_29 and k141_219_26)

33. SELt
   Selenate [extracellular space] ⇌ Selenate [cytosol]

34. Selenate transport via proton symport (periplasm) (SELtpp)
   2 H+ [periplasm] + Selenate [periplasm] → 2 H+ [cytosol] + Selenate [cytosol]
   Genes: k141_219_26
   MetaNetX MNXR104328

35. Selenite ABC transporter (periplasm) (SLNTabcpp)
   ATP [cytosol] + H2O [cytosol] + Selenite [periplasm] → ADP [cytosol] + H+ [cytosol] + Phosphate [cytosol] + Selenite [cytosol]
   Genes: k141_219_26

36. Selenite transport via proton symport (periplasm) (SLNTtpp)
   H+ [periplasm] + Selenite [periplasm] → H+ [cytosol] + Selenite [cytosol]
   Genes: k141_219_26
   MetaNetX MNXR104445

37. Sulfate transport in via proton symport (periplasm to cytoplasm) (SO4t2pp)
   H+ [periplasm] + Sulfate [periplasm] → H+ [cytosol] + Sulfate [cytosol]
   Genes: k141_1441_13
   Rhea 28574, 28575; MetaNetX MNXR104466

38. Sulfate transport via ABC system (periplasm) (SULabcpp), EC 3.6.3.25
   ATP [cytosol] + H2O [cytosol] + Sulfate [periplasm] → ADP [cytosol] + H+ [cytosol] + Phosphate [cytosol] + Sulfate [cytosol]
   Genes: k141_1850_1 or k141_219_26 or (k141_103_28 and k141_1195_28) or (k141_103_29 and k141_219_26)
   Rhea 10192, 10193; MetaNetX MNXR104655

39. Thiosulfate transport via ABC system (periplasm) (TSULabcpp), EC 3.6.3.25
   ATP [cytosol] + H2O [cytosol] + Thiosulfate [periplasm] → ADP [cytosol] + H+ [cytosol] + Phosphate [cytosol] + Thiosulfate [cytosol]
   Genes: k141_1850_1 or k141_219_26 or (k141_103_29 and k141_219_26)
   Rhea 29871, 29872; MetaNetX MNXR104964

40. Cadmium (Cd+2) ABC transporter (periplasm) (CD2abcpp), EC 3.6.3.3, 3.6.3.46
   ATP [cytosol] + Cadmium [cytosol] + H2O [cytosol] → ADP [cytosol] + Cadmium [periplasm] + H+ [cytosol] + Phosphate [cytosol]
   Genes: k141_1597_77
   Rhea 12132, 12133; MetaNetX MNXR96495

41. Cadmium (+2) transport in via permease (no H+) (CD2tpp)
   Cadmium [periplasm] → Cadmium [cytosol]
   Genes: k141_2112_152
   Rhea 28707, 28708; MetaNetX MNXR96499

42. Cadmium (Cd+2) transport out via proton antiport (periplasm) (CD2t3pp)
   Cadmium [cytosol] + H+ [periplasm] → Cadmium [periplasm] + H+ [cytosol]
   Genes: k141_2112_11
   Rhea 28739, 28740; MetaNetX MNXR96497

43. Chloride transport out via proton antiport (2:1) (periplasm) (CLt3_2pp)
   2 Chloride [cytosol] + H+ [periplasm] → 2 Chloride [periplasm] + H+ [cytosol]
   Genes: k141_1227_50 or k141_1227_8
   Rhea 29567, 29568; MetaNetX MNXR96796

44. Chloride ion transport in via diffusion (periplasm) (CLtipp)
   Chloride [periplasm] → Chloride [cytosol]
   Genes: k141_1227_50

45. Cobalt (Co+2) ABC transporter (periplasm) (COBALT2abcpp)
   ATP [cytosol] + Co2+ [cytosol] + H2O [cytosol] → ADP [cytosol] + Co2+ [periplasm] + H+ [cytosol] + Phosphate [cytosol]
   Genes: k141_1597_77 or (k141_1566_26 and k141_2101_69)
   Rhea 32779, 32780; MetaNetX MNXR96819

46. Cobalt transport in via permease (no H+) (COBALT2tpp)
   Co2+ [periplasm] → Co2+ [cytosol]
   Genes: k141_2112_152
   Rhea 28578, 28579; MetaNetX MNXR96821

47. Cobalt (Co+2) transport out via proton antiport (periplasm) (COBALT2t3pp)
   Co2+ [cytosol] + H+ [periplasm] → Co2+ [periplasm] + H+ [cytosol]
   Genes: k141_2112_11
   MetaNetX MNXR96820

48. Cobalt II transport via ABC system periplasm I (Cobalt2abcppI)
   ATP [cytosol] + Co2+ [periplasm] + H2O [cytosol] → ADP [cytosol] + Co2+ [cytosol] + H+ [cytosol] + Phosphate [cytosol]
   Genes: k141_917_137 or (k141_1566_26 and k141_2101_69)
   Rhea 32779, 32780; MetaNetX MNXR96862

49. Copper (Cu+2) ABC transporter (periplasm) (CU2abcpp), EC 3.6.3.4
   ATP [cytosol] + Copper [cytosol] + H2O [cytosol] → ADP [cytosol] + Copper [periplasm] + H+ [cytosol] + Phosphate [cytosol]
   Genes: k141_1597_77 or k141_178_32
   Rhea 10376, 10377; MetaNetX MNXR96950

50. Copper transport in via permease (no H+) (CU2tpp)
   Copper [periplasm] → Copper [cytosol]
   Genes: k141_2112_152
   Rhea 28703, 28704; MetaNetX MNXR96951

51. Potassium ABC transporter (periplasm) (Kabcpp), EC 3.6.3.10, 3.6.3.12
   ATP [cytosol] + H2O [cytosol] + Potassium [periplasm] → ADP [cytosol] + H+ [cytosol] + Potassium [cytosol] + Phosphate [cytosol]
   Genes: (k141_898_23 and k141_898_24) or (k141_898_23 and k141_898_24 and k141_898_25) or (k141_898_23 and k141_898_24 and k141_898_25 and k141_898_27)
   Rhea 16777, 16778; MetaNetX MNXR100657

52. Potassium transport out via proton antiport (periplasm) (Kt3pp)
   H+ [periplasm] + Potassium [cytosol] → H+ [cytosol] + Potassium [periplasm]
   Genes: k141_1118_21 or k141_150_24 or k141_75_30
   Rhea 29467, 29468; MetaNetX MNXR100939

53. Potassium transport in via proton symport (periplasm) (Kt2pp)
   H+ [periplasm] + Potassium [periplasm] → H+ [cytosol] + Potassium [cytosol]
   Genes: k141_1866_48 or k141_1954_12
   Rhea 28490, 28491; MetaNetX MNXR100951

54. Manganese (Mn+2) transport out via proton antiport (periplasm) (MN2t3pp)
   H+ [periplasm] + Manganese [cytosol] → H+ [cytosol] + Manganese [periplasm]
   Genes: k141_2112_11
   MetaNetX MNXR101669

55. Manganese transport in via permease (no H+) (MN2tpp)
   Manganese [periplasm] → Manganese [cytosol]
   Genes: k141_2112_152
   Rhea 28699, 28700; MetaNetX MNXR101670

56. Manganese Mn2 transport via ABC system periplasm (MNabc_1), EC 3.6.3.35
   ATP [cytosol] + H2O [cytosol] + Manganese [periplasm] → ADP [cytosol] + H+ [cytosol] + Manganese [cytosol] + Phosphate [cytosol]
   Genes: k141_1624_51 or k141_165_39 or (k141_1624_51 and k141_165_39)
   Rhea 17365, 17366; MetaNetX MNXR101680

57. Nickle (Ni+2) ABC transporter (periplasm) (NI2abcpp), EC 3.6.3.24
   ATP [cytosol] + H2O [cytosol] + Nickel [cytosol] → ADP [cytosol] + H+ [cytosol] + Nickel [periplasm] + Phosphate [cytosol]
   Genes: k141_1597_77
   Rhea 15557, 15558; MetaNetX MNXR101955

58. Nickel transport via ABC system (uptake, periplasm) (NI2uabcpp), EC 3.6.3.24
   ATP [cytosol] + H2O [cytosol] + Nickel [periplasm] → ADP [cytosol] + H+ [cytosol] + Nickel [cytosol] + Phosphate [cytosol]
   Genes: k141_1539_137 or k141_1675_93 or (k141_1566_26 and k141_2101_69)
   Rhea 15557, 15558; MetaNetX MNXR101959

59. Nickle (Ni+2) transport out via proton antiport (periplasm) (NI2t3pp)
   H+ [periplasm] + Nickel [cytosol] → H+ [cytosol] + Nickel [periplasm]
   Genes: k141_2112_11
   MetaNetX MNXR101956

60. Zinc (Zn+2) ABC transporter, efflux (periplasm) (ZN2abcpp), EC 3.6.3.5
   ATP [cytosol] + H2O [cytosol] + Zinc [cytosol] → ADP [cytosol] + H+ [cytosol] + Phosphate [cytosol] + Zinc [periplasm]
   Genes: k141_1597_77
   Rhea 20621, 20622; MetaNetX MNXR105277

61. Zinc transport in via permease (no H+) (ZN2tpp)
   Zinc [periplasm] → Zinc [cytosol]
   Genes: k141_2112_152
   Rhea 29351, 29352; MetaNetX MNXR105280

62. Zinc (Zn+2) transport out via proton antiport (periplasm) (ZN2t3pp)
   H+ [periplasm] + Zinc [cytosol] → H+ [cytosol] + Zinc [periplasm]
   Genes: k141_2112_11
   Rhea 28839, 28840; MetaNetX MNXR105278

63. Zinc (Zn+2) transport via ABC system (periplasm) (ZNabcpp), EC 3.6.3.5
   ATP [cytosol] + H2O [cytosol] + Zinc [periplasm] → ADP [cytosol] + H+ [cytosol] + Phosphate [cytosol] + Zinc [cytosol]
   Genes: k141_165_39 or (k141_1624_51 and k141_165_39)
   Rhea 29795, 29796; MetaNetX MNXR105281

Genes: k141_401_95, k141_1597_77, k141_2112_11, k141_2112_152, k141_1227_50, k141_1227_8, k141_1566_26, k141_2101_69, k141_178_32, k141_917_137, k141_1767_17, k141_1767_18, k141_1034_18, k141_1199_70, k141_1566_41, k141_1624_51, k141_1327_36, k141_917_42, k141_1975_14, k141_1195_48, k141_917_41, k141_448_1, k141_584_23, k141_898_23, k141_898_24, k141_898_25, k141_898_27, k141_1866_48, k141_1954_12, k141_1118_21, k141_150_24, k141_75_30, k141_1799_6, k141_1319_218, k141_584_43, k141_165_39, k141_178_47, k141_1227_106, k141_1227_69, k141_1954_74, k141_1539_137, k141_1675_93, k141_1624_45, k141_1195_26, k141_1195_27, k141_1195_28, k141_219_26, k141_103_29, k141_1441_13, k141_1850_1, k141_103_28